One subsystem of Lactobacillus farciminis strain CNCM-I-3699-R (Tjmoutinho/Lactobacillus), a genome-scale metabolic model of Companilactobacillus farciminis: 15 reactions and 21 genes.
The model file names no subsystems; reactions are grouped by the subsystem or pathway that their identifiers have in BiGG, VMH, KEGG or MetaCyc, so a group may be only a fragment of its pathway.

1. UDPglucose 4-epimerase, EC 5.1.3.2
   UDP-glucose <-> UDP-galactose  (cytosol)
   Genes: 1612_._28_._peg_._1834

2. UTP:alpha-D-galactose-1-phosphate uridylyltransferase, EC 2.7.7.10
   UTP + D-Galactose 1-phosphate <-> PPi + UDP-galactose  (cytosol)
   Genes: 1612_._28_._peg_._1386 or 1612_._28_._peg_._2120

3. a-galactosidase (stachyose), EC 3.2.1.22
   H2O + Stachyose -> Galactose + Melitose  (cytosol)
   Genes: 1612_._28_._peg_._1020

4. melibiose galactohydrolase, EC 3.2.1.22
   H2O + Melibiose <-> D-Glucose + Galactose  (cytosol)
   Genes: 1612_._28_._peg_._1020

5. ATP:D-galactose 1-phosphotransferase, EC 2.7.1.6
   ATP + Galactose <-> ADP + H+ + D-Galactose 1-phosphate  (cytosol)
   Genes: 1612_._28_._peg_._1387

6. Raffinose galactohydrolase, EC 3.2.1.22
   H2O + Melitose -> Sucrose + Galactose  (cytosol)
   Genes: 1612_._28_._peg_._1020

7. sucrose glucohydrolase, EC 3.2.1.10, 3.2.1.20, 3.2.1.48
   H2O + Sucrose -> D-Glucose + D-Fructose  (cytosol)
   Genes: 1612_._28_._peg_._1855 or 1612_._28_._peg_._723

8. Lactose 6-phosphate 6-phosphogalactohydrolase, EC 3.2.1.85
   H2O + Lactose-6-phosphate -> beta-D-Glucose + 6-Phospho-D-galactose  (cytosol)
   Genes: 1612_._28_._peg_._2174 or 1612_._28_._peg_._2175 or 1612_._28_._peg_._2179 or 1612_._28_._peg_._910

9. D-Galactose 6-phosphate ketol-isomerase, EC 5.3.1.26
   6-Phospho-D-galactose <-> D-Tagatose 6-phosphate  (cytosol)
   Genes: (1612_._28_._peg_._812 or 1612_._28_._peg_._929) or (1612_._28_._peg_._813 or 1612_._28_._peg_._928)

10. UTP:D-Tagatose 6-phosphate 1-phosphotransferase, EC 2.7.1.11
   UTP + D-Tagatose 6-phosphate <-> UDP + H+ + D-Tagatose 1,6-biphosphate  (cytosol)
   Genes: 1612_._28_._peg_._1550

11. CTP:D-Tagatose 6-phosphate 1-phosphotransferase, EC 2.7.1.11
   CTP + D-Tagatose 6-phosphate <-> H+ + CDP + D-Tagatose 1,6-biphosphate  (cytosol)
   Genes: 1612_._28_._peg_._1550

12. ATP:D-tagatose-6-phosphate 1-phosphotransferase, EC 2.7.1.11, 2.7.1.144, 2.7.1.56
   ATP + D-Tagatose 6-phosphate <-> ADP + H+ + D-Tagatose 1,6-biphosphate  (cytosol)
   Genes: ((1612_._28_._peg_._2147 or 1612_._28_._peg_._927) and 1612_._28_._peg_._2133) or 1612_._28_._peg_._2122 or 1612_._28_._peg_._1550 or 1612_._28_._peg_._1387

13. ITP:D-Tagatose 6-phosphate 1-phosphotransferase, EC 2.7.1.11
   ITP + D-Tagatose 6-phosphate <-> H+ + IDP + D-Tagatose 1,6-biphosphate  (cytosol)
   Genes: 1612_._28_._peg_._1550

14. D-tagatose 1,6-bisphosphate D-glyceraldehyde-3-phosphate-lyase (glycerone-phosphate-forming), EC 4.1.2.40
   D-Tagatose 1,6-biphosphate <-> Glycerone-phosphate + Glyceraldehyde3-phosphate  (cytosol)
   Genes: 1612_._28_._peg_._926

15. rxn03838, EC 3.2.1.22
   H2O + Manninotriose -> Galactose + Melibiose  (cytosol)
   Genes: 1612_._28_._peg_._1020

Genes: 1612_._28_._peg_._1550, 1612_._28_._peg_._2147, 1612_._28_._peg_._927, 1612_._28_._peg_._2133, 1612_._28_._peg_._2122, 1612_._28_._peg_._1387, 1612_._28_._peg_._1834, 1612_._28_._peg_._926, 1612_._28_._peg_._1855, 1612_._28_._peg_._723, 1612_._28_._peg_._812, 1612_._28_._peg_._929, 1612_._28_._peg_._813, 1612_._28_._peg_._928, 1612_._28_._peg_._1020, 1612_._28_._peg_._1386, 1612_._28_._peg_._2120, 1612_._28_._peg_._2174, 1612_._28_._peg_._2175, 1612_._28_._peg_._2179, 1612_._28_._peg_._910

Subsystem: Galactose metabolism